Organism: Shigella flexneri 5 str. 8401
Category: Metabolite Pathway / Metabolic
Propagated by homology from SMP0000992

Summary
The biosynthesis of threonine starts with L-aspartic acid being phosphorylated by an ATP driven Aspartate kinase resulting in an a release of an ADP and an L-aspartyl-4-phosphate. This compound interacts with a hydrogen ion through an NADPH driven aspartate semialdehyde dehydrogenase resulting in the release of a phosphate, an NADP and a L-aspartate-semialdehyde.The latter compound interacts with a hydrogen ion through a NADPH driven aspartate kinase / homoserine dehydrogenase resulting in the release of an NADP and a L-homoserine. L-homoserine is phosphorylated through an ATP driven homoserine kinase resulting in the release of an ADP, a hydrogen ion and a O-phosphohomoserine. The latter compound then interacts with a water molecule threonine synthase resulting in the release of a phosphate and an L-threonine.

Pathway: Secondary Metabolites: Threonine Biosynthesis from Aspartate (SMP0458266)